Vitamin A metabolism in Enterococcus faecalis ATCC 35038
Subsystem of AGORA2 Enterococcus faecalis ATCC 35038, a genome-scale metabolic model of Enterococcus faecalis ATCC 35038, version 2.01. It holds 4 reactions and 8 genes.

1. Retinol Dehydrogenase (All-Trans) (RDH1), EC 1.1.1.1, 1.1.1.105
   Nicotinamide adenine dinucleotide + All-trans-Retinol <=> proton + Nicotinamide adenine dinucleotide - reduced + All-trans-Retinal  (cytosol)
   Genes: WP_002388614.1 or WMK_RS11805 or WMK_RS10895 or WMK_RS07310 or WP_002378260.1
   Rhea 21287; KEGG R02124; MetaNetX MNXR103439

2. Retinol Isomerase (11-Cis) (RETI1), EC 5.2.1.7
   All-trans-Retinol <=> 11-cis-retinol  (cytosol)
   Genes: WP_002362045.1
   MetaNetX MNXR104002

3. Long-Chain-Alcohol O-Fatty-Acyltransferase (HMR_6671), EC 2.3.1.75, 2.3.1.76, 2.3.1.135
   Palmitoyl-CoA (n-C16:0CoA) + 11-cis-retinol <=> 11-Cis-Retinyl-Palmitate + Coenzyme A  (cytosol)
   Genes: WP_002355836.1 or WMK_RS07555
   KEGG R08381

4. Acyl-CoA:retinol O-acyltransferase (RTNLAT)
   Acyl coenzyme A + All-trans-Retinol <=> Retinyl Ester + Coenzyme A + proton  (cytosol)
   Genes: WMK_RS07555 or WP_002355836.1